Bifidobacterium_18 (cgj-tang/MAMBO_MCMC_run): Phenylalanine metabolism
Organism: an organism or community that the file does not name
3 reactions and 4 genes.
The model file names no subsystems; reactions are grouped by the subsystem or pathway that their identifiers have in BiGG, VMH, KEGG or MetaCyc, so a group may be only a fragment of its pathway.

reaction | equation | compartment | EC | gene rule | PMID
rxn04750_c0: (S)-3-hydroxyacyl-CoA:NAD+ oxidoreductase | NAD + (3S)-3-Hydroxyadipyl-CoA <-> NADH + H+ + 3-Oxoadipyl-CoA | cytosol_0 | 1.1.1.157, 1.1.1.35 | unknown gene and (kb|g.3517.peg.893) | -
rxn00171_c0: acetaldehyde:NAD+ oxidoreductase (CoA-acetylating) | NAD + CoA + Acetaldehyde <-> NADH + Acetyl-CoA + H+ | cytosol_0 | 1.2.1.10 | kb|g.3517.peg.1740 | -
rxn00493_c0: L-Phenylalanine:2-oxoglutarate aminotransferase | 2-Oxoglutarate + L-Phenylalanine <-> L-Glutamate + Phenylpyruvate | cytosol_0 | 2.6.1.1, 2.6.1.5, 2.6.1.57 | (kb|g.3517.peg.1702) or ((kb|g.3517.peg.667) and unknown gene) | -

Genes: kb|g.3517.peg.893, kb|g.3517.peg.1740, kb|g.3517.peg.1702, kb|g.3517.peg.667